Pyrimidine metabolism in Lactiplantibacillus plantarum
Subsystem of Lactobacillus plantarum strain Nizo2753 (Tjmoutinho/Lactobacillus), a genome-scale metabolic model of Lactiplantibacillus plantarum. It holds 43 reactions and 44 genes.
The model file names no subsystems; reactions are grouped by the subsystem or pathway that their identifiers have in BiGG, VMH, KEGG or MetaCyc, so a group may be only a fragment of its pathway.

- ATP + CMP + H+ ⇌ ADP + CDP in the cytosol. ATP:CMP phosphotransferase (EC 2.7.4.14, 2.7.4.25), encoded by 1590_._209_._peg_._282.
- CDP + trdrd → H2O + dCDP + trdox in the cytosol. 2'-Deoxycytidine diphosphate:oxidized-thioredoxin 2'-oxidoreductase (EC 1.17.4.1), encoded by (1590_._209_._peg_._1605 or 1590_._209_._peg_._2594) and (1590_._209_._peg_._1606 or 1590_._209_._peg_._2411) and (1590_._209_._peg_._1608 or 1590_._209_._peg_._2412).
- ATP + dCDP ⇌ ADP + dCTP in the cytosol. ATP:dCDP phosphotransferase (EC 2.7.4.6), encoded by 1590_._209_._peg_._806.
- ATP + H+ + dCMP ⇌ ADP + dCDP in the cytosol. ATP:dCMP phosphotransferase (EC 2.7.4.14, 2.7.4.25), encoded by 1590_._209_._peg_._282.
- NADPH + H+ + trdox ⇌ NADP + trdrd in the cytosol. NADPH:oxidized-thioredoxin oxidoreductase (EC 1.6.4.5, 1.8.1.9), encoded by 1590_._209_._peg_._2352 or 1590_._209_._peg_._2943.
- CTP + trdrd → H2O + dCTP + trdox in the cytosol. 2'-Deoxyuridine 5'-triphosphate:oxydized-thioredoxin 2'-oxidoreductase (EC 1.17.4.2), encoded by 1590_._209_._peg_._1495 or 1590_._209_._peg_._1655.
- UTP + trdrd → H2O + dUTP + trdox in the cytosol. 2'-Deoxyuridine 5'-triphosphate:oxydized-thioredoxin 2'-oxidoreductase (EC 1.17.4.2), encoded by 1590_._209_._peg_._1495 or 1590_._209_._peg_._1655.
- ATP + dUDP ⇌ ADP + dUTP in the cytosol. ATP:dUDP phosphotransferase (EC 2.7.4.6), encoded by 1590_._209_._peg_._806.
- H2O + dUTP → PPi + 2 H+ + dUMP in the cytosol. dUTP nucleotidohydrolase (EC 3.6.1.19, 3.6.1.23), encoded by 1590_._209_._peg_._2435 or 1590_._209_._peg_._2866.
- ATP + Deoxyuridine ⇌ ADP + H+ + dUMP in the cytosol. ATP:deoxyuridine 5'-phosphotransferase (EC 2.7.1.21), encoded by 1590_._209_._peg_._2783.
- ATP + H+ + dUMP ⇌ ADP + dUDP in the cytosol. ATP:dUMP phosphotransferase (EC 2.7.4.4, 2.7.4.9), encoded by 1590_._209_._peg_._515.
- 5-10-Methylenetetrahydrofolate + dUMP → dTMP + Dihydrofolate in the cytosol. 5,10-Methylenetetrahydrofolate:dUMP C-methyltransferase (EC 2.1.1.45), encoded by 1590_._209_._peg_._293.
- ATP + Thymidine ⇌ ADP + H+ + dTMP in the cytosol. ATP:thymidine 5'-phosphotransferase (EC 2.7.1.21), encoded by 1590_._209_._peg_._2783.
- ATP + H+ + dTMP ⇌ ADP + dTDP in the cytosol. ATP:dTMP phosphotransferase (EC 2.7.4.12, 2.7.4.13, 2.7.4.9), encoded by 1590_._209_._peg_._2403.
- ATP + dTDP ⇌ ADP + TTP in the cytosol. ATP:dTDP phosphotransferase (EC 2.7.4.6), encoded by 1590_._209_._peg_._806.
- UDP + trdrd → H2O + dUDP + trdox in the cytosol. 2'-Deoxyuridine 5'-diphosphate:oxidized-thioredoxin 2'-oxidoreductase (EC 1.17.4.1), encoded by (1590_._209_._peg_._1605 or 1590_._209_._peg_._2594) and (1590_._209_._peg_._1606 or 1590_._209_._peg_._2411) and (1590_._209_._peg_._1608 or 1590_._209_._peg_._2412).
- ATP + CDP ⇌ ADP + CTP in the cytosol. ATP:CDP phosphotransferase (EC 2.7.4.6), encoded by 1590_._209_._peg_._806.
- ATP + NH3 + UTP ⇌ ADP + Phosphate + CTP + 2 H+ in the cytosol. UTP:ammonia ligase(ADP-forming) (EC 6.3.4.2), encoded by 1590_._209_._peg_._954 or 1590_._209_._peg_._2340.
- H2O + H+ + dCMP → NH3 + dUMP in the cytosol. dCMP aminohydrolase (EC 3.5.4.12), encoded by 1590_._209_._peg_._66.
- PRPP + Orotate → PPi + H+ + Orotidylic acid in the cytosol. Orotidine-5'-phosphate:diphosphate phospho-alpha-D-ribosyl-transferase (EC 2.4.2.10), encoded by 1590_._209_._peg_._2573 or 1590_._209_._peg_._2552.
- H+ + Orotidylic acid → CO2 + UMP in the cytosol. orotidine-5'-phosphate carboxy-lyase (UMP-forming) (EC 4.1.1.23), encoded by 1590_._209_._peg_._2572.
- GTP + Uridine ⇌ GDP + H+ + UMP in the cytosol. GTP:uridine 5'-phosphotransferase (EC 2.7.1.48), encoded by 1590_._209_._peg_._561.
- ATP + H+ + UMP ⇌ ADP + UDP in the cytosol. ATP:UMP phosphotransferase (EC 2.7.4.14, 2.7.4.22, 2.7.4.4), encoded by 1590_._209_._peg_._2174 or 1590_._209_._peg_._515.
- ATP + Uridine ⇌ ADP + H+ + UMP in the cytosol. ATP:uridine 5'-phosphotransferase (EC 2.7.1.48), encoded by 1590_._209_._peg_._561.
- ITP + Uridine ⇌ H+ + IDP + UMP in the cytosol. ITP:uridine 5'-phosphotransferase (EC 2.7.1.48), encoded by 1590_._209_._peg_._561.
- ITP + Cytidine ⇌ CMP + H+ + IDP in the cytosol. ITP:cytidine 5'-phosphotransferase (EC 2.7.1.48), encoded by 1590_._209_._peg_._282.
- H2O + S-Dihydroorotate ⇌ H+ + N-Carbamoyl-L-aspartate in the cytosol. (S)-Dihydroorotate amidohydrolase (EC 3.5.2.3), encoded by 1590_._209_._peg_._2568.
- GTP + Cytidine ⇌ GDP + CMP + H+ in the cytosol. GTP:cytidine 5'-phosphotransferase (EC 2.7.1.-, 2.7.1.48), encoded by 1590_._209_._peg_._561.
- H2O + 2',3'-Cyclic CMP → H+ + 3'-CMP in the cytosol. 2',3'-Cyclic CMP 3'-nucleotidohydrolase (EC 3.1.4.16), encoded by 1590_._209_._peg_._2860.
- NAD + Hydrouracil ⇌ NADH + H+ + Uracil in the cytosol. 5,6-Dihydrouracil:NAD+ oxidoreductase (EC 1.3.1.1), encoded by 1590_._209_._peg_._151.
- Uracil + ribose-5-phosphate → H2O + Pseudouridine 5'-phosphate in the cytosol. uracil hydro-lyase (adding D-ribose 5-phosphate;pseudouridine-5'-phosphate-forming) (EC 3.2.-.-, 4.2.1.70), encoded by 1590_._209_._peg_._277 and 1590_._209_._peg_._367 and 1590_._209_._peg_._735.
- Uracil + PRPP → PPi + H+ + UMP in the cytosol. UMP:diphosphate phospho-alpha-D-ribosyltransferase (EC 2.4.2.9), encoded by (1590_._209_._peg_._2566 or 1590_._209_._peg_._366) and 1590_._209_._peg_._2778.
- Phosphate + Uridine ⇌ Uracil + Ribose 1-phosphate in the cytosol. Uridine:phosphate alpha-D-ribosyltransferase (EC 2.4.2.2, 2.4.2.3), encoded by 1590_._209_._peg_._1911.
- H2O + 2',3'-Cyclic UMP → H+ + 3'-UMP in the cytosol. 2',3'-Cyclic UMP 3'-nucleotidohydrolase (EC 3.1.4.16), encoded by 1590_._209_._peg_._2860.
- H2O + 2 ATP + L-Glutamine + H2CO3 → 2 ADP + Phosphate + L-Glutamate + 2 H+ + Carbamoylphosphate in the cytosol. hydrogen-carbonate:L-glutamine amido-ligase (ADP-forming, carbamate-phosphorylating) (EC 6.3.5.5), encoded by (1590_._209_._peg_._2569 or 1590_._209_._peg_._365 or 1590_._209_._peg_._925) and (1590_._209_._peg_._2570 or 1590_._209_._peg_._364 or 1590_._209_._peg_._926).
- L-Aspartate + Carbamoylphosphate → Phosphate + H+ + N-Carbamoyl-L-aspartate in the cytosol. Carbamoyl-phosphate:L-aspartate carbamoyltransferase (EC 2.1.3.2), encoded by 1590_._209_._peg_._2567.
- ATP + Cytidine ⇌ ADP + CMP + H+ in the cytosol. ATP:cytidine 5'-phosphotransferase (EC 2.7.1.-, 2.7.1.213, 2.7.1.48), encoded by 1590_._209_._peg_._561.
- H2O + H+ + Deoxycytidine → NH3 + Deoxyuridine in the cytosol. Deoxycytidine aminohydrolase (EC 3.5.4.14, 3.5.4.5), encoded by 1590_._209_._peg_._527.
- H2O + H+ + Cytidine → NH3 + Uridine in the cytosol. Cytidine aminohydrolase (EC 3.5.4.5), encoded by 1590_._209_._peg_._527.
- NAD + Dihydrothymine ⇌ NADH + H+ + Thymine in the cytosol. 5,6-Dihydrothymine:NAD+ oxidoreductase (EC 1.3.1.1), encoded by 1590_._209_._peg_._151.
- ATP + UDP ⇌ ADP + UTP in the cytosol. ATP:UDP phosphotransferase (EC 2.7.4.6), encoded by 1590_._209_._peg_._806.
- H2O + ATP + L-Glutamine + UTP → ADP + Phosphate + L-Glutamate + CTP + 2 H+ in the cytosol. UTP:L-glutamine amido-ligase (ADP-forming) (EC 6.3.4.2), encoded by 1590_._209_._peg_._954 or 1590_._209_._peg_._2340.
- UTP + Cytidine ⇌ UDP + CMP + H+ in the cytosol. UTP:cytidine 5'-phosphotransferase (EC 2.7.1.48), encoded by 1590_._209_._peg_._561.